One subsystem of AGORA2 Klebsiella pneumoniae G5 2, a genome-scale metabolic model of Klebsiella pneumoniae G5 2, version 2.01: 14 reactions and 28 genes.
Reactions are grouped by the subsystem they have in other AGORA2 strains.

reaction | equation | compartment | EC | gene rule | PMID
Alanine glyoxylate aminotransferase (irreversible) | L-alanine + glyoxylate -> Glycine + Pyruvate | cytoplasm | 2.6.1.44 | K689_RS0105555 and K689_RS0105555 | -
Alanine Racemase | L-alanine <-> D-alanine | cytoplasm | 5.1.1.1 | K689_RS0119065 or WP_004214117.1 or K689_RS0116675 or WP_002910887.1 | -
D-alanine--D-alanine ligase (EC 6.3.2.4) | 2 D-alanine + ATP -> ADP + D-Alanyl-D-alanine + H+ + phosphate | cytoplasm | 6.3.2.4 | - | -
D-Amino acid dehydrogenase | D-alanine + FAD + H2O -> FADH2 + Ammonium + Pyruvate | cytoplasm | 1.4.99.1 | K689_RS0109385 or K689_RS0119070 or WP_004175465.1 | -
N-Acetyl-L-Aspartate Amidohydrolase | N-acetyl-L-aspartate(2-) + H2O -> Acetate + L-aspartate | cytoplasm | 3.5.1.15 | K689_RS0118130 or WP_002898927.1 | -
Argininosuccinate Synthase | L-aspartate + ATP + L-citrulline -> AMP + N(omega)-(L-Arginino)succinate + H+ + Diphosphate | cytoplasm | 6.3.4.5 | K689_RS0108030 or WP_004144895.1 | -
Argininosuccinate Lyase | N(omega)-(L-Arginino)succinate <-> L-arginine + Fumarate | cytoplasm | 4.3.2.1 | WP_004146283.1 or K689_RS0112600 | -
Asparagine Synthase (Glutamine-Hydrolysing) | L-aspartate + ATP + L-glutamine + H2O -> AMP + L-asparagine + L-glutamate + H+ + Diphosphate | cytoplasm | 6.3.5.4 | K689_RS0121500 | -
L Aspartate ammonia ligase ADP forming | L-aspartate + ATP + Ammonium <-> ADP + L-asparagine + H+ + phosphate | cytoplasm | - | K689_RS0108845 | -
L-Asparagine:hydroxylamine gamma-aspartyltransferase | L-asparagine + H+ + Hydroxylamine <-> L-Aspartylhydroxamate + Ammonium | cytoplasm | - | WP_032428620.1 or WP_004183439.1 | -
L-Asparagine Amidohydrolase / Cyanoamino Acid Metabolism / Nitrogen Metabolism Ec:3.5.1.1 Ec:3.5.1.38 | L-asparagine + H2O -> L-aspartate + Ammonium | cytoplasm | 3.5.1.38 | WP_004179363.1 or K689_RS0106800 | -
asparagine synthetase | L-aspartate + ATP + Ammonium -> AMP + L-asparagine + H+ + Diphosphate | cytoplasm | 6.3.1.1 | K689_RS0111100 | -
L-aspartase | L-aspartate -> Fumarate + Ammonium | cytoplasm | 4.3.1.1 | WP_002885424.1 or K689_RS0111540 | -
Aspartate Transaminase | 2-Oxoglutarate + L-aspartate <-> L-glutamate + Oxaloacetate | cytoplasm | 2.6.1.1 | K689_RS0122545 or K689_RS0120820 or K689_RS0120825 or K689_RS0102145 or K689_RS0117315 | -

Subsystem: Alanine and aspartate metabolism